One subsystem of AGORA2 Escherichia coli BL21, a genome-scale metabolic model of Escherichia coli BL21, version 2.01: 25 reactions and 34 genes.

1. aconitase (half-reaction A, Citrate hydro-lyase), EC 4.2.1.3
   Citrate <-> cis-Aconitate + H2O  (cytosol)
   Genes: SR36_RS00615 or (SR36_RS06490 and SR36_RS06490)

2. aconitase (half-reaction B, Isocitrate hydro-lyase), EC 4.2.1.3
   cis-Aconitate + H2O <-> Isocitrate  (cytosol)
   Genes: SR36_RS00615 or (SR36_RS06490 and SR36_RS06490)

3. isocitrate dehydrogenase NAD irreversible
   Isocitrate + NAD+ -> 2-Oxoglutarate + CO2 + NADH  (cytosol)

4. 2-oxoglutarate dehydrogenase, EC 1.2.4.2
   2-Oxoglutarate + H+ + Thiamine diphosphate -> 3-Carboxy-1-hydroxypropyl-ThPP + CO2  (cytosol)
   Genes: 511693.5.122_13.peg or 511693.5.726_11.peg or 511693.5.727_12.peg

5. 3-Carboxy-1-hydroxypropyl-ThPP:lipoamide, EC 1.2.4.2
   3-Carboxy-1-hydroxypropyl-ThPP + lipoamide <-> S-Succinyldihydrolipoamide + Thiamine diphosphate  (cytosol)
   Genes: 511693.5.122_13.peg or 511693.5.726_11.peg or 511693.5.727_12.peg

6. Isocitrate Dehydrogenase (NADP), EC 1.1.1.42
   Isocitrate + NADP+ -> 2-Oxoglutarate + CO2 + NADPH  (cytosol)
   Genes: 511693.5.1225_7.peg

7. Isocitrate lyase, EC 4.1.3.1
   Isocitrate -> glyoxylate + Succinate  (cytosol)
   Genes: 511693.5.4107_41.peg

8. succinate dehydrogenase
   FAD + Succinate -> FADH2 + Fumarate  (cytosol)

9. fumarate reductase, EC 1.3.99.1
   Fumarate + Menaquinol 8 -> Menaquinone 8 + Succinate  (cytosol)
   Genes: 511693.5.4265_26.peg or 511693.5.4266_24.peg or 511693.5.724_23.peg

10. Malate dehydrogenase (menaquinone 8 as acceptor), EC 1.1.5.4
   L-malate + Menaquinone 8 -> Menaquinol 8 + Oxaloacetate  (cytosol)
   Genes: 511693.5.2245_40.peg

11. Malate Dehydrogenase, EC 1.1.1.299, 1.1.1.37
   L-malate + NAD+ <-> H+ + NADH + Oxaloacetate  (cytosol)
   Genes: 511693.5.3253_38.peg or 511693.5.839_38.peg

12. Oxaloacetate synthase, reversible, EC 2.3.3.1, 2.3.3.3, 4.1.3.7
   Citrate + CoA + H+ <-> Acetyl-CoA + H2O + Oxaloacetate  (cytosol)
   Genes: 511693.5.720.peg

13. phosphoenolpyruvate carboxykinase, EC 4.1.1.49
   ATP + Oxaloacetate -> ADP + CO2 + Phosphoenolpyruvate  (cytosol)

14. succinate dehydrogenase (irreversible) (menaquinone8)
   Menaquinone 8 + Succinate -> Fumarate + Menaquinol 8  (cytosol)
   Genes: 511693.5.721_29.peg or 511693.5.722_33.peg

15. fumarate reductase, EC 1.3.99.1
   2-Demethylmenaquinol 8 + Fumarate -> 2-Demethylmenaquinone 8 + Succinate  (cytosol)
   Genes: 511693.5.4265_26.peg or 511693.5.4266_24.peg or 511693.5.724_23.peg

16. succinate dehydrogenase (irreversible), EC 1.3.5.2
   Ubiquinone-8 + Succinate -> Fumarate + Ubiquinol-8  (cytosol)
   Genes: 511693.5.721_29.peg or 511693.5.722_33.peg

17. fumarate reductase, EC 1.3.99.1
   Fumarate + Ubiquinol-8 -> Ubiquinone-8 + Succinate  (cytosol)

18. succinyl-CoA synthetase (ADP-forming), EC 6.2.1.5
   ATP + CoA + Succinate <-> ADP + phosphate + Succinyl-CoA  (cytosol)
   Genes: 511693.5.728_21.peg or 511693.5.729_20.peg

19. succinyl-CoA:enzyme N6-(dihydrolipoyl)lysine S-succinyltransferase, irreversible
   dihydrolipoamide + Succinyl-CoA -> S-Succinyldihydrolipoamide + CoA  (cytosol)
   Genes: 511693.5.122_13.peg or 511693.5.726_11.peg or 511693.5.727_12.peg

20. Fumarase, EC 4.2.1.2
   Fumarate + H2O <-> L-malate  (cytosol)
   Genes: 511693.5.1680_36.peg or 511693.5.1681_34.peg or 511693.5.4233_35.peg or 511693.5.4251_36.peg

21. (S)-Malate:FAD oxidoreductase, irreversible
   FAD + L-malate -> FADH2 + Oxaloacetate  (cytosol)
   Genes: SR36_RS10890

22. Malate dehydrogenase (ubiquinone 8 as acceptor), EC 1.1.5.4
   L-malate + Ubiquinone-8 -> Oxaloacetate + Ubiquinol-8  (cytosol)
   Genes: 511693.5.2245_40.peg

23. malic enzyme (NAD), EC 1.1.1.38
   L-malate + NAD+ -> CO2 + NADH + Pyruvate  (cytosol)
   Genes: SR36_RS07445

24. Citrate Lyase, EC 4.1.3.6
   Citrate -> Acetate + Oxaloacetate  (cytosol)
   Genes: SR36_RS02960 or SR36_RS02955 or SR36_RS02965

25. succinate dehyrdogenase, EC 1.3.99.1
   FADH2 + Ubiquinone-8 <-> FAD + Ubiquinol-8  (cytosol)
   Genes: ((SR36_RS21000 or SR36_RS03515 or SR36_RS21250) and (SR36_RS03520 or SR36_RS20995)) or SR36_RS03505 or SR36_RS03510

Genes: 511693.5.122_13.peg, 511693.5.726_11.peg, 511693.5.727_12.peg, SR36_RS00615, SR36_RS06490, SR36_RS02960, SR36_RS02955, SR36_RS02965, 511693.5.4265_26.peg, 511693.5.4266_24.peg, 511693.5.724_23.peg, 511693.5.1680_36.peg, 511693.5.1681_34.peg, 511693.5.4233_35.peg, 511693.5.4251_36.peg, 511693.5.1225_7.peg, 511693.5.4107_41.peg, SR36_RS10890, 511693.5.3253_38.peg, 511693.5.839_38.peg, 511693.5.2245_40.peg, SR36_RS07445, 511693.5.720.peg, SR36_RS21000, SR36_RS03515, SR36_RS21250, SR36_RS03520, SR36_RS20995, SR36_RS03505, SR36_RS03510, 511693.5.721_29.peg, 511693.5.722_33.peg, 511693.5.728_21.peg, 511693.5.729_20.peg

Subsystem: Citric acid cycle